Glycerol and Glycerol-3-phosphate Uptake and Utilization in Bordetella pertussis Tohama I
Subsystem of Bordetella pertussis Tohama I SEED model (ModelSEED/ProjectNotebooks), a genome-scale metabolic model of Bordetella pertussis Tohama I. It holds 6 reactions and 4 genes.

- ATP + Glycerol ⇌ ADP + Glycerol-3-phosphate in the cytosol. ATP:glycerol 3-phosphotransferase (EC 2.7.1.30), encoded by peg.3393.
- H2O + Glycerophosphoethanolamine ⇌ Glycerol-3-phosphate + Aminoethanol in the cytosol. sn-Glycero-3-phosphoethanolamine glycerophosphohydrolase (EC 3.1.4.2), encoded by peg.1523.
- NAD + Glycerol-3-phosphate ⇌ NADH + H+ + Glycerone-phosphate in the cytosol. sn-Glycerol-3-phosphate:NAD+ 2-oxidoreductase (EC 1.1.1.8), encoded by peg.525.
- FAD + Glycerol-3-phosphate ⇌ Glycerone-phosphate + FADH2 in the cytosol. sn-Glycerol-3-phosphate:(acceptor) 2-oxidoreductase (EC 1.1.99.5), encoded by peg.2333.
- NADP + Glycerol-3-phosphate ⇌ NADPH + H+ + Glycerone-phosphate in the cytosol. sn-Glycerol-3-phosphate:NADP+ 2-oxidoreductase (EC 1.1.1.94), encoded by peg.525.
- H2O + Glycerophosphocholine ⇌ Glycerol-3-phosphate + Choline in the cytosol. sn-Glycero-3-phosphocholine glycerophosphohydrolase (EC 3.1.4.2), encoded by peg.1523.